A KEGG organism pathway
Organism: Thermococcus radiotolerans (Prokaryotes > Archaea > Methanobacteriota > Thermococcus)
Genes are placed on KEGG's reference pathway by orthology. The organism may not use every step.

Reaction sequence 1 (genes listed for only part of it):
Step 1: Sulfate => Adenylyl sulfate. ATP + Sulfate <=> Diphosphate + Adenylyl sulfate (R00529, EC 2.7.7.4). Catalysed by sulfate adenylyltransferase: A3L10_09675.
Step 2: Adenylyl sulfate => 3'-Phosphoadenylyl sulfate. ATP + Adenylyl sulfate <=> ADP + 3'-Phosphoadenylyl sulfate (R00509, EC 2.7.1.25). Catalysed by adenylylsulfate kinase: A3L10_09660.
Step 3: 3'-Phosphoadenylyl sulfate => Sulfite. Thioredoxin + 3'-Phosphoadenylyl sulfate <=> Thioredoxin disulfide + Sulfite + Adenosine 3',5'-bisphosphate (R02021, EC 1.8.4.8). Catalysed by phosphoadenosine phosphosulfate reductase: A3L10_01110.
Step 4: Sulfite => Hydrogen sulfide. Reaction R00858 or R00859. No gene is listed for this step.

Further reactions:
Links Hydrogen sulfide and Sulfur. Hydrogen sulfide + NAD+ <=> Sulfur + NADH + H+ (R10419, EC 1.8.1.18). Catalysed by CoA-dependent NAD(P)H sulfur oxidoreductase: A3L10_04955.
Links Hydrogen sulfide and Sulfur. Hydrogen sulfide + NADP+ <=> Sulfur + NADPH + H+ (R10438, EC 1.8.1.18). Catalysed by CoA-dependent NAD(P)H sulfur oxidoreductase: A3L10_04955.

Name of this pathway: Sulfur cycle - Thermococcus radiotolerans
KEGG pathway trl01320
Class: Pathway map

Modules complete in this genome:
Sulfur reduction, sulfur => sulfide (M00986)
